Pseudomonas_SEED_model (Devlin-Moyer/macaw): Drug metabolism - cytochrome P450
Organism: Pseudomonas putida KT2440
3 reactions and 6 genes.
The model file names no subsystems; reactions are grouped by the subsystem or pathway that their identifiers have in BiGG, VMH, KEGG or MetaCyc, so a group may be only a fragment of its pathway.

1. 4-hydroxy-5-phenyltetrahydro-1,3-oxazin-2-one:NAD+ oxidoreductase (rxn11838_c0), EC 1.1.1.1
   NAD + 4-Hydroxy-5-phenyltetrahydro-1,3-oxazin-2-one ⇌ NADH + H+ + 5-Phenyl-1,3-oxazinane-2,4-dione  (cytosol_0)
   Genes: PP_4760 or PP_2426 or PP_3839 or PP_2682 or PP_2650 or PP_2049

2. alcophosphamide:NAD+ oxidoreductase (rxn11809_c0), EC 1.1.1.1
   NADH + H+ + Aldophosphamide ⇌ NAD + Alcophosphamide  (cytosol_0)
   Genes: PP_2682 or PP_3839 or PP_2426 or PP_4760 or PP_2049 or PP_2650

3. 2-phenyl-1,3-propanediol monocarbamate:NAD+ oxidoreductase (rxn11834_c0), EC 1.1.1.1
   NAD + 2-Phenyl-1,3-propanediol monocarbamate ⇌ NADH + H+ + 3-Carbamoyl-2-phenylpropionaldehyde  (cytosol_0)
   Genes: PP_2426 or PP_4760 or PP_3839 or PP_2682 or PP_2049 or PP_2650

Genes: PP_4760, PP_2426, PP_3839, PP_2682, PP_2650, PP_2049